Vancomycin resistance - Paenibacillus sp. IHB B 3084
KEGG pathway paih01502
Organism: Paenibacillus sp. IHB B 3084 (Prokaryotes > Bacteria > Bacilli > Paenibacillus)
Genes are placed on KEGG's reference pathway by orthology. The organism may not use every step.
Class: Human Diseases > Drug resistance: antimicrobial

Vancomycin (VCM) is a glycopeptide antibiotic agent that inhibits the synthesis of peptidolgycan in the production of bacterial cell walls. It is active in most Gram-positive bacteria and acts by binding to the D-Ala-D-Ala C-terminus of pentapeptide, thus blocking the addition of subunits to the peptidoglycan backbone. The resistance to VCM was first described among enterococci in the late 1980s in Europe. Subsequently, vancomycin-resistant enteococci (VRE) have been observed in many countries. The genes encoding resistance are carried on plasmids that can tranfer themselves from cell to cell and on tranponsons that can jump from plamids to the chromosome. Up to now, at least six resistance operon types are characterized, namely VanA, VanB, VanC, VanD, VanE and VanG. The VanA and VanB operons are detected on plasmids or in the chromosome, whereas the rest are found in the chromosome. In addition, Streptomyces, which is non-pathogenic, non-glycopeptide-producing actinomycete, also shows high-level resistance to VCM. In Streptomyces, novel genes (vanK and vanJ) are characterized with no counterparts found in the resistance clusters of pathogenic bacteria. The expression of vancomycin resistance pathway is induced by the VanS-VanR two component system, and D-Ala-D-Lac or D-Ala-D-Ser dipsipeptides are formed in place of D-Ala-D-Ala dipeptide. Thus, VCM cannot bind to pentadepsipeptide[D-Lac] or pentadepsipeptide[D-Ser]. The D-Ala-D-Lac variation shows high levels of resistance to VCM, especially in VanA type, wheras the D-Ala-D-Ser variation shows low levels of resistance. The modified pepidoglycan can interact with cross-linking enzymes (PBPs), thus cell wall is successfully formed.

## Genes
ASL14_17805: peptidase M15 [K08641; EC 3.4.13.22]
ddl (ASL14_08110): D-alanine--D-alanine ligase [K01921; EC 6.3.2.4]
ASL14_05135: alanine racemase [K01775; EC 5.1.1.1]
ASL14_21660: UDP-N-acetylglucosamine--N-acetylmuramyl-(pentapeptide) pyrophosphoryl-undecaprenol N-acetylglucosamine transferase [K02563; EC 2.4.1.227]
ASL14_09160: peptidase M15 [K07260; EC 3.4.17.14]
